Phospholipid Biosynthesis CL(14:0/16:1(9Z)/19:0cycw7/14:0) (SMP0582877)

Organism: Veillonella parvula DSM 2008
Category: Metabolite Pathway / Metabolic
Propagated by homology from SMP0001059

Summary:
Phospholipids are membrane components in E. coli. The major phospholipids of E. coli are phosphatidylethanolamine, phosphatidylglycerol, and cardiolipin. All phospholipids contain sn-glycerol-3-phosphate esterified with fatty acids at the sn-1 and sn-2 positions. The reaction starts from a glycerone phosphate (dihydroxyacetone phosphate) produced in glycolysis. The glycerone phosphate is transformed into an sn-glycerol 3-phosphate (glycerol 3 phosphate) by NADPH-driven glycerol-3-phosphate dehydrogenase. sn-Glycerol 3-phosphate is transformed to a 1-acyl-sn-glycerol 3-phosphate (lysophosphatidic acid). This can be achieved by an sn-glycerol-3-phosphate acyltransferase that interacts either with a long-chain acyl-CoA or with an acyl-[acp]. The 1-acyl-sn-glycerol 3-phosphate is transformed into a 1,2-diacyl-sn-glycerol 3-phosphate (phosphatidic acid) through a 1-acylglycerol-3-phosphate O-acyltransferase. This compound is then converted into a CPD-diacylglycerol through a CTP phosphatidate cytididyltransferase. CPD-diacylglycerol can be transformed either into an L-1-phosphatidylserine or an L-1-phosphatidylglycerol-phosphate through a phosphatidylserine synthase or a phosphatidylglycerophosphate synthase, respectively. The L-1-phosphatidylserine transforms into L-1-phosphatidylethanolamine through a phosphatidylserine decarboxylase. On the other hand, L-1-phosphatidylglycerol-phosphate gets transformed into an L-1-phosphatidyl-glycerol through a phosphatidylglycerophosphatase. These 2 products combine to produce a cardiolipin and an ethanolamine. The L-1 phosphatidyl-glycerol can also interact with cardiolipin synthase resulting in a glycerol and a cardiolipin.